A KEGG organism pathway
Organism: Helicobacter pylori F30 (Prokaryotes > Bacteria > Campylobacterota > Helicobacter)
Genes are placed on KEGG's reference pathway by orthology. The organism may not use every step.

## Reaction sequence 1 (genes listed for only part of it)
1) L-Aspartate => 4-Phospho-L-aspartate. ATP + L-Aspartate <=> ADP + 4-Phospho-L-aspartate (R00480, EC 2.7.2.4). Catalysed by aspartate kinase: lysC (HPF30_0167).
2) 4-Phospho-L-aspartate => L-Aspartate 4-semialdehyde. L-Aspartate 4-semialdehyde + Orthophosphate + NADP+ <=> 4-Phospho-L-aspartate + NADPH + H+ (R02291, EC 1.2.1.11). Catalysed by aspartate-semialdehyde dehydrogenase: asd (HPF30_0203).
3) L-Aspartate 4-semialdehyde => (2S,4S)-4-Hydroxy-2,3,4,5-tetrahydrodipicolinate. L-Aspartate 4-semialdehyde + Pyruvate <=> (2S,4S)-4-Hydroxy-2,3,4,5-tetrahydrodipicolinate + H2O (R10147, EC 4.3.3.7). Catalysed by 4-hydroxy-tetrahydrodipicolinate synthase: dapA (HPF30_0864).
4) (2S,4S)-4-Hydroxy-2,3,4,5-tetrahydrodipicolinate => 2,3,4,5-Tetrahydrodipicolinate. 2,3,4,5-Tetrahydrodipicolinate + NAD+ + H2O <=> (2S,4S)-4-Hydroxy-2,3,4,5-tetrahydrodipicolinate + NADH + H+ (R04198, EC 1.17.1.8). Catalysed by 4-hydroxy-tetrahydrodipicolinate reductase: dapB (HPF30_0814). Alternatively: 2,3,4,5-Tetrahydrodipicolinate + NADP+ + H2O <=> (2S,4S)-4-Hydroxy-2,3,4,5-tetrahydrodipicolinate + NADPH + H+ (R04199, EC 1.17.1.8). Catalysed by 4-hydroxy-tetrahydrodipicolinate reductase: dapB.
5) 2,3,4,5-Tetrahydrodipicolinate => N-Succinyl-2-L-amino-6-oxoheptanedioate. Succinyl-CoA + 2,3,4,5-Tetrahydrodipicolinate + H2O <=> CoA + N-Succinyl-2-L-amino-6-oxoheptanedioate (R04365, EC 2.3.1.117). Catalysed by 2,3,4,5-tetrahydropyridine-2,6-dicarboxylate N-succinyltransferase: dapD (HPF30_0700).
6) N-Succinyl-2-L-amino-6-oxoheptanedioate <=> N-Succinyl-LL-2,6-diaminoheptanedioate. Reaction R04475. No gene is listed for this step.
7) N-Succinyl-LL-2,6-diaminoheptanedioate => LL-2,6-Diaminoheptanedioate. N-Succinyl-LL-2,6-diaminoheptanedioate + H2O <=> Succinate + LL-2,6-Diaminoheptanedioate (R02734, EC 3.5.1.18). Catalysed by succinyl-diaminopimelate desuccinylase: dapE (HPF30_1083).
8) LL-2,6-Diaminoheptanedioate <=> meso-2,6-Diaminoheptanedioate (R02735, EC 5.1.1.7). Catalysed by diaminopimelate epimerase: dapF (HPF30_0761).
9) meso-2,6-Diaminoheptanedioate => L-Lysine. meso-2,6-Diaminoheptanedioate <=> L-Lysine + CO2 (R00451, EC 4.1.1.20). Catalysed by diaminopimelate decarboxylase: lysA (HPF30_1004).

## Further reactions
- meso-2,6-Diaminoheptanedioate => UDP-N-acetylmuramoyl-L-alanyl-gamma-D-glutamyl-meso-2,6-diaminopimelate. ATP + UDP-N-acetylmuramoyl-L-alanyl-D-glutamate + meso-2,6-Diaminoheptanedioate <=> ADP + Orthophosphate + UDP-N-acetylmuramoyl-L-alanyl-gamma-D-glutamyl-meso-2,6-diaminopimelate (R02788, EC 6.3.2.13). Catalysed by UDP-N-acetylmuramoyl-L-alanyl-D-glutamate--2,6-diaminopimelate ligase: murE (HPF30_1362).
- UDP-N-acetylmuramoyl-L-alanyl-gamma-D-glutamyl-meso-2,6-diaminopimelate => UDP-N-acetylmuramoyl-L-alanyl-D-glutamyl-6-carboxy-L-lysyl-D-alanyl-D-alanine. ATP + UDP-N-acetylmuramoyl-L-alanyl-gamma-D-glutamyl-meso-2,6-diaminopimelate + D-Alanyl-D-alanine <=> ADP + Orthophosphate + UDP-N-acetylmuramoyl-L-alanyl-D-glutamyl-6-carboxy-L-lysyl-D-alanyl-D-alanine (R04617, EC 6.3.2.10). Catalysed by UDP-N-acetylmuramoyl-tripeptide--D-alanyl-D-alanine ligase: murF (HPF30_0594).
- L-Homoserine <=> L-Aspartate 4-semialdehyde. L-Homoserine + NAD+ <=> L-Aspartate 4-semialdehyde + NADH + H+ (R01773, EC 1.1.1.3). Catalysed by homoserine dehydrogenase: hom (HPF30_0508).
- L-Homoserine <=> L-Aspartate 4-semialdehyde. L-Homoserine + NADP+ <=> L-Aspartate 4-semialdehyde + NADPH + H+ (R01775, EC 1.1.1.3). Catalysed by homoserine dehydrogenase: hom.

Name of this pathway: Lysine biosynthesis - Helicobacter pylori F30
KEGG pathway hpf00300
Class: Metabolism > Amino acid metabolism
